GCF_009874195.1 (pascalaldo/bigg_models_data): genome-scale metabolic model of an organism or community that the file does not name
File GCF_009874195.1.xml in the GitHub repository pascalaldo/bigg_models_data.

The model has 1379 reactions, 867 metabolites and 914 genes. Metabolites by compartment: cytosol 598, extracellular space 185, periplasm 84.
The model file names no subsystems; reactions are grouped by the subsystem or pathway that their identifiers have in BiGG, VMH, KEGG or MetaCyc, so a group may be only a fragment of its pathway.

Subsystems (reactions, genes):
- Reactions with no subsystem: 194, 8
- Transport: 124, 176
- Nucleotide Salvage Pathway: 88, 82
- Cofactor and Prosthetic Group Biosynthesis: 86, 79
- Alternate Carbon Metabolism: 81, 114
- Transport, Inner Membrane: 54, 61
- Nucleotide Metabolism: 43, 14
- Transport, extracellular: 31, 51
- Amino Acid Metabolism: 27, 6
- Transport, Outer Membrane Porin: 26, 2
- Inorganic Ion Transport and Metabolism: 26, 18
- Glycolysis / Gluconeogenesis: 25, 39
- Arginine and proline metabolism: 23, 23
- Purine and Pyrimidine Biosynthesis: 22, 31
- Methionine Metabolism: 20, 27
- Pyrimidine metabolism: 19, 7
- Cell Envelope Biosynthesis: 18, 21
- Tyrosine, Tryptophan, and Phenylalanine Metabolism: 18, 24
- Valine, leucine, and isoleucine metabolism: 17, 15
- Murein Recycling: 15, 11
- Pentose phosphate pathway: 15, 40
- Pyruvate metabolism: 13, 26
- Transport, Outer Membrane: 13, 0
- ATP-driven transport: 13, 22
- Threonine and Lysine Metabolism: 13, 19
- Murein Biosynthesis: 12, 6
- Butanoate metabolism: 12, 9
- Glycerophospholipid metabolism: 11, 8
- Glycine and Serine Metabolism: 10, 17
- Histidine metabolism: 10, 13
- Purine metabolism: 9, 4
- Alanine and Aspartate Metabolism: 9, 16
- Secondary transporters: 9, 7
- Carbohydrate Metabolism: 8, 9
- Starch and sucrose metabolism: 8, 10
- Transport, ABC system: 8, 3
- Carbohydrates and related molecules: 8, 6
- Cofactor and Prosthetic Group Metabolism: 8, 14
- Fructose and mannose metabolism: 7, 12
- Citric Acid Cycle: 7, 6
- Nucleotides and nucleic acids: 7, 3
- Oxidative Phosphorylation: 7, 17
- Amino acids and related molecules: 7, 7
- PEP-dependent transporter: 6, 25
- Folate Metabolism: 6, 5
- Glutamate metabolism: 6, 12
- Metabolite Repair: 6, 1
- Central Metabolism: 5, 4
- Exchange and demand reactions: 5, 0
- Membrane Lipid Metabolism: 5, 11
- Fatty Acid Degradation: 5, 1
- Cysteine Metabolism: 5, 13
- Phenylalanine, tyrosine and tryptophan biosynthesis: 5, 4
- Alternate Carbon and Nitrogen source, Dipeptide Metabolism: 5, 1
- Galactose metabolism: 5, 5
- Fatty Acid Metabolism: 4, 1
- Lipids: 4, 4
- PHAs Metabolism: 4, 0
- Lysine biosynthesis: 4, 3
- Transport of unknown mechanism: 4, 0
- Alternate Carbon and Nitrogen source, Amines and Polyamines Metabolism: 4, 2
- Riboflavin metabolism: 3, 5
- Nucleotides: 3, 2
- Glycerolipid metabolism: 3, 3
- Glycine, serine and threonine metabolism: 3, 2
- Nicotinate and nicotinamide metabolism: 3, 2
- Cell Envelope Biosynthesis, Cellulose Metabolism: 3, 0
- Oxidoreduction of electron transfer metabolites: 3, 4
- NAD Metabolism: 3, 5
- Valine, leucine and isoleucine degradation: 3, 3
- Lipid Metabolism: 3, 3
- Anaplerotic Reactions: 3, 3
- Cell Wall/Membrane/Envelope Metabolism: 3, 3
- Phosphonate and phosphate metabolism: 3, 4
- Energy Production and Conversion: 2, 2
- aminophosphonate metabolism: 2, 1
- Purine metabolism (De novo): 2, 2
- Stickland Reaction: 2, 2
- Vitamin B12 and protoheme metabolism: 2, 1
- beta-Alanine metabolism: 2, 1
- Aromatic Compound degradation: 2, 0
- ROS Detoxification: 2, 2
- Redox Metabolism: 2, 1
- Folate biosynthesis: 2, 0
- Phosphate and sulfur: 2, 0
- Alternate Carbon source: 2, 4
- Glyoxylate Metabolism: 2, 3
- Glyoxylate and dicarboxylate metabolism: 2, 2
- Amino acid metabolism: Valine, Leucine and Isoleucine biosynthesis: 2, 1
- Mannitol Metabolism: 2, 1
- Alanine, aspartate and glutamate metabolism: 2, 1
- Nitrogen metabolism: 2, 1
- Biomass and maintenance functions: 2, 1
- Thiamine metabolism: 2, 1
- Alternate Carbon: 1, 1
- Pantothenate and CoA biosynthesis: 1, 0
- Aromatic Acid Breakdown: 1, 1
- Alternate Carbon, Butanediol Metabolism: 1, 2
- Coenzymes and prosthetic groups: 1, 1
- IMP Biosynthesis: 1, 1
- Cofactor and Prosthetic Group Biosynthesis, Pantothenate and CoA Biosynthesis: 1, 1
- Lysine degradation: 1, 0
- Energy Metabolism: 1, 1
- Transport, solvent extrusion: 1, 1
- Iron uptake and metabolism: 1, 0
- Membrane bioenergetics: 1, 1
- Putative Transporters: 1, 1
- Glutathione metabolism: 1, 1
- Nitrite metabolism: 1, 1
- Citrate cycle (TCA cycle): 1, 1
- Terpenoid backbone biosynthesis: 1, 1
- Methylglyoxal Metabolism: 1, 0
- Inositol phosphate metabolism: 1, 0
- Sulfur metabolism: 1, 0
- Cofactor biosynthesis: Folate biosynthesis: 1, 1
- Other: 1, 0
- TCA cycle: 1, 1
- Vitamins and Cofactor Biosynthesis: 1, 1
- CoA Biosynthesis: 1, 1
- Translation: 1, 1
- Raffinose Metabolism: 1, 1
- Tryptophan metabolism: 1, 1
- Aminosugar metabolism: 1, 0
- Amino sugar and nucleotide sugar metabolism: 1, 1
- Channel-type facilitator: 1, 3

Biomass reaction Biomass reaction: 0.000223 10-Formyltetrahydrofolate + 0.513689 L-Alanine + 0.000223 S-Adenosyl-L-methionine + 0.295792 L-Arginine + 0.241055 L-Asparagine + 0.241055 L-Aspartate + 54.1248 ATP + 0.005205 Calcium + 0.005205 Chloride + 0.000576 Coenzyme A + 0.0001 Co2+ + 0.133508 CTP + 0.000709 Copper + 0.09158 L-Cysteine + 0.026166 DATP + 0.027017 DCTP + 0.027017 DGTP + 0.026166 DTTP + 0.000223 Flavin adenine dinucleotide oxidized + 0.006715 Fe2+ + 0.007808 Iron (Fe3+) + 0.26316 L-Glutamine + 0.26316 L-Glutamate + 0.612638 Glycine + 0.215096 GTP + 48.6015 H2O + 0.094738 L-Histidine + 0.290529 L-Isoleucine + 0.195193 Potassium + 0.450531 L-Leucine + 0.343161 L-Lysine + 0.153686 L-Methionine + 0.008675 Magnesium + 0.000223 5,10-Methylenetetrahydrofolate + 0.000691 Manganese + 0.0001 Menaquinol 8 + 0.001831 Nicotinamide adenine dinucleotide + 0.000447 Nicotinamide adenine dinucleotide phosphate + 0.185265 L-Phenylalanine + 0.221055 L-Proline + 0.000223 Pyridoxal 5'-phosphate + 0.000223 Riboflavin C17H20N4O6 + 0.215792 L-Serine + 0.004338 Sulfate + 0.000223 5,6,7,8-Tetrahydrofolate + 0.000223 Thiamine diphosphate + 0.253687 L-Threonine + 0.056843 L-Tryptophan + 0.137896 L-Tyrosine + 0.1 Undecaprenyl-diphospho-N-acetylmuramoyl-(N-acetylglucosamine)-L-ala-D-glu-meso-2,6-diaminopimeloyl-D-ala-D-ala + 0.144104 UTP + 0.423162 L-Valine + 0.000341 Zinc => 53.95 ADP + 53.95 H+ + 53.9457 Phosphate + 0.773903 Diphosphate